A KEGG organism pathway
Organism: Vibrio tarriae (Prokaryotes > Bacteria > other Gammaproteobacteria > Vibrio)
Derived from the reference map by orthology, which does not show that the pathway is active here.
Only part of this genome's gene assignments is listed here. (part 2 of 7)

## Reaction sequence 8
3. Phosphoribosyl-AMP <=> 5-(5-Phospho-D-ribosylaminoformimino)-1-(5-phosphoribosyl)-imidazole-4-carboxamide. Phosphoribosyl-AMP + H2O <=> 5-(5-Phospho-D-ribosylaminoformimino)-1-(5-phosphoribosyl)-imidazole-4-carboxamide (R04037, EC 3.5.4.19). Catalysed by phosphoribosyl-AMP cyclohydrolase / phosphoribosyl-ATP pyrophosphohydrolase: CEQ48_13065.
4. 5-(5-Phospho-D-ribosylaminoformimino)-1-(5-phosphoribosyl)-imidazole-4-carboxamide <=> N-(5'-Phospho-D-1'-ribulosylformimino)-5-amino-1-(5''-phospho-D-ribosyl)-4-imidazolecarboxamide (R04640, EC 5.3.1.16). Catalysed by phosphoribosylformimino-5-aminoimidazole carboxamide ribotide isomerase: hisA (CEQ48_13075).
5. N-(5'-Phospho-D-1'-ribulosylformimino)-5-amino-1-(5''-phospho-D-ribosyl)-4-imidazolecarboxamide <=> D-erythro-1-(Imidazol-4-yl)glycerol 3-phosphate. N-(5'-Phospho-D-1'-ribulosylformimino)-5-amino-1-(5''-phospho-D-ribosyl)-4-imidazolecarboxamide + L-Glutamine <=> D-erythro-1-(Imidazol-4-yl)glycerol 3-phosphate + 1-(5'-Phosphoribosyl)-5-amino-4-imidazolecarboxamide + L-Glutamate (R04558, EC 4.3.2.10). Catalysed by imidazole glycerol-phosphate synthase subunit HisF: hisF (CEQ48_13070); imidazole glycerol-phosphate synthase subunit HisH: hisH (CEQ48_13080).
6. D-erythro-1-(Imidazol-4-yl)glycerol 3-phosphate <=> 3-(Imidazol-4-yl)-2-oxopropyl phosphate. D-erythro-1-(Imidazol-4-yl)glycerol 3-phosphate <=> 3-(Imidazol-4-yl)-2-oxopropyl phosphate + H2O (R03457, EC 4.2.1.19). Catalysed by imidazoleglycerol-phosphate dehydratase / histidinol-phosphatase: CEQ48_13085.
7. 3-(Imidazol-4-yl)-2-oxopropyl phosphate <=> L-Histidinol phosphate. L-Histidinol phosphate + 2-Oxoglutarate <=> 3-(Imidazol-4-yl)-2-oxopropyl phosphate + L-Glutamate (R03243, EC 2.6.1.9). Catalysed by histidinol-phosphate aminotransferase: CEQ48_13090.
8. L-Histidinol phosphate <=> L-Histidinol. L-Histidinol phosphate + H2O <=> L-Histidinol + Orthophosphate (R03013, EC 3.1.3.15). Catalysed by imidazoleglycerol-phosphate dehydratase / histidinol-phosphatase: CEQ48_13085.
9. L-Histidinol <=> L-Histidinal. L-Histidinol + NAD+ <=> L-Histidinal + NADH + H+ (R03012, EC 1.1.1.23). Catalysed by histidinol dehydrogenase: hisD (CEQ48_13095).
10. L-Histidinal <=> L-Histidine. L-Histidinal + H2O + NAD+ <=> L-Histidine + NADH + H+ (R01163, EC 1.1.1.23). Catalysed by histidinol dehydrogenase: hisD.

## Reaction sequence 9
1. L-Aspartate <=> 4-Phospho-L-aspartate. ATP + L-Aspartate <=> ADP + 4-Phospho-L-aspartate (R00480, EC 2.7.2.4). Catalysed by aspartate kinase: CEQ48_16135, CEQ48_16995; bifunctional aspartokinase / homoserine dehydrogenase 1: CEQ48_07200; bifunctional aspartokinase / homoserine dehydrogenase 2: metL (CEQ48_05620).
2. 4-Phospho-L-aspartate <=> L-Aspartate 4-semialdehyde. L-Aspartate 4-semialdehyde + Orthophosphate + NADP+ <=> 4-Phospho-L-aspartate + NADPH + H+ (R02291, EC 1.2.1.11). Catalysed by aspartate-semialdehyde dehydrogenase: CEQ48_08440, asd (CEQ48_08785).
3. L-Aspartate 4-semialdehyde <=> (2S,4S)-4-Hydroxy-2,3,4,5-tetrahydrodipicolinate. L-Aspartate 4-semialdehyde + Pyruvate <=> (2S,4S)-4-Hydroxy-2,3,4,5-tetrahydrodipicolinate + H2O (R10147, EC 4.3.3.7). Catalysed by 4-hydroxy-tetrahydrodipicolinate synthase: CEQ48_08210.
4. (2S,4S)-4-Hydroxy-2,3,4,5-tetrahydrodipicolinate <=> 2,3,4,5-Tetrahydrodipicolinate. 2,3,4,5-Tetrahydrodipicolinate + NAD+ + H2O <=> (2S,4S)-4-Hydroxy-2,3,4,5-tetrahydrodipicolinate + NADH + H+ (R04198, EC 1.17.1.8). Catalysed by 4-hydroxy-tetrahydrodipicolinate reductase: CEQ48_07070. Alternatively: 2,3,4,5-Tetrahydrodipicolinate + NADP+ + H2O <=> (2S,4S)-4-Hydroxy-2,3,4,5-tetrahydrodipicolinate + NADPH + H+ (R04199, EC 1.17.1.8). Catalysed by 4-hydroxy-tetrahydrodipicolinate reductase: CEQ48_07070.
5. 2,3,4,5-Tetrahydrodipicolinate <=> N-Succinyl-2-L-amino-6-oxoheptanedioate. Succinyl-CoA + 2,3,4,5-Tetrahydrodipicolinate + H2O <=> CoA + N-Succinyl-2-L-amino-6-oxoheptanedioate (R04365, EC 2.3.1.117). Catalysed by 2,3,4,5-tetrahydropyridine-2,6-dicarboxylate N-succinyltransferase: dapD (CEQ48_07365).
6. N-Succinyl-2-L-amino-6-oxoheptanedioate <=> N-Succinyl-LL-2,6-diaminoheptanedioate. N-Succinyl-LL-2,6-diaminoheptanedioate + 2-Oxoglutarate <=> N-Succinyl-2-L-amino-6-oxoheptanedioate + L-Glutamate (R04475, EC 2.6.1.17). Catalysed by acetylornithine/N-succinyldiaminopimelate aminotransferase: CEQ48_05930.
7. N-Succinyl-LL-2,6-diaminoheptanedioate <=> LL-2,6-Diaminoheptanedioate. N-Succinyl-LL-2,6-diaminoheptanedioate + H2O <=> Succinate + LL-2,6-Diaminoheptanedioate (R02734, EC 3.5.1.18). Catalysed by succinyl-diaminopimelate desuccinylase: dapE (CEQ48_08230).
8. LL-2,6-Diaminoheptanedioate <=> meso-2,6-Diaminoheptanedioate (R02735, EC 5.1.1.7). Catalysed by diaminopimelate epimerase: CEQ48_19345.
9. meso-2,6-Diaminoheptanedioate <=> L-Lysine. meso-2,6-Diaminoheptanedioate <=> L-Lysine + CO2 (R00451, EC 4.1.1.20). Catalysed by diaminopimelate decarboxylase: lysA (CEQ48_19340).

## Reaction sequence 10 (genes listed for only part of it)
1. L-Aspartate <=> 4-Phospho-L-aspartate. Reaction R00480 (CEQ48_16135, CEQ48_16995, CEQ48_07200, metL), as in step 1 of reaction sequence 9.
2. 4-Phospho-L-aspartate <=> L-Aspartate 4-semialdehyde. Reaction R02291 (CEQ48_08440, asd), as in step 2 of reaction sequence 9.
3. L-Aspartate 4-semialdehyde <=> L-Homoserine. L-Homoserine + NAD+ <=> L-Aspartate 4-semialdehyde + NADH + H+ (R01773, EC 1.1.1.3). Catalysed by bifunctional aspartokinase / homoserine dehydrogenase 1: CEQ48_07200; bifunctional aspartokinase / homoserine dehydrogenase 2: metL. Alternatively: L-Homoserine + NADP+ <=> L-Aspartate 4-semialdehyde + NADPH + H+ (R01775, EC 1.1.1.3). Catalysed by bifunctional aspartokinase / homoserine dehydrogenase 1: CEQ48_07200; bifunctional aspartokinase / homoserine dehydrogenase 2: metL.
4. L-Homoserine <=> O-Succinyl-L-homoserine. Succinyl-CoA + L-Homoserine <=> CoA + O-Succinyl-L-homoserine (R01777, EC 2.3.1.46). Catalysed by homoserine O-succinyltransferase/O-acetyltransferase: CEQ48_11025.
5. O-Succinyl-L-homoserine <=> L-Cystathionine. O-Succinyl-L-homoserine + L-Cysteine <=> L-Cystathionine + Succinate (R03260, EC 2.5.1.48). Catalysed by cystathionine gamma-synthase: metB (CEQ48_05625).
6. From the product of step 3: L-Homoserine <=> O-Phospho-L-homoserine. ATP + L-Homoserine <=> ADP + O-Phospho-L-homoserine (R01771, EC 2.7.1.39). Catalysed by homoserine kinase: CEQ48_07205.
7. O-Phospho-L-homoserine <=> L-Cystathionine. Reaction R13363.
8. L-Cystathionine <=> L-Homocysteine. L-Cystathionine + H2O <=> L-Homocysteine + Ammonia + Pyruvate (R01286, EC 4.4.1.13). Catalysed by cysteine-S-conjugate beta-lyase: CEQ48_10710.
9. L-Homocysteine <=> L-Methionine. 5-Methyltetrahydrofolate + L-Homocysteine <=> Tetrahydrofolate + L-Methionine (R00946, EC 2.1.1.13). Catalysed by 5-methyltetrahydrofolate--homocysteine methyltransferase: CEQ48_17000. Alternatively: 5-Methyltetrahydropteroyltri-L-glutamate + L-Homocysteine <=> Tetrahydropteroyltri-L-glutamate + L-Methionine (R04405, EC 2.1.1.14). Catalysed by 5-methyltetrahydropteroyltriglutamate--homocysteine methyltransferase: metE (CEQ48_10530).

## Reaction sequence 11
1. Cob(II)yrinate a,c diamide <=> Adenosyl cobyrinate a,c diamide. 2 ATP + 2 Cob(II)yrinate a,c diamide + [Reduced NADPH---hemoprotein reductase] <=> 2 Triphosphate + 2 Adenosyl cobyrinate a,c diamide + [Oxidized NADPH---hemoprotein reductase] (R12184, EC 2.5.1.17). Catalysed by cob(I)alamin adenosyltransferase: cobO (CEQ48_13710).
2. Adenosyl cobyrinate a,c diamide <=> Adenosyl cobyrinate hexaamide. Adenosyl cobyrinate a,c diamide + 4 L-Glutamine + 4 ATP + 4 H2O <=> Adenosyl cobyrinate hexaamide + 4 L-Glutamate + 4 Orthophosphate + 4 ADP (R05225, EC 6.3.5.10). Catalysed by adenosylcobyric acid synthase: CEQ48_04760.
3. Adenosyl cobyrinate hexaamide <=> Adenosyl cobinamide. ATP + Adenosyl cobyrinate hexaamide + (R)-1-Aminopropan-2-ol <=> ADP + Orthophosphate + Adenosyl cobinamide (R07302, EC 6.3.1.10). Catalysed by adenosylcobinamide-phosphate synthase: CEQ48_07125.
4. Adenosyl cobinamide <=> Adenosyl cobinamide phosphate. Adenosyl cobinamide + ATP <=> Adenosyl cobinamide phosphate + ADP (R05221, EC 2.7.1.156). Catalysed by adenosylcobinamide kinase / adenosylcobinamide-phosphate guanylyltransferase: CEQ48_12575. Alternatively: Adenosyl cobinamide + GTP <=> Adenosyl cobinamide phosphate + GDP (R06558, EC 2.7.1.156). Catalysed by adenosylcobinamide kinase / adenosylcobinamide-phosphate guanylyltransferase: CEQ48_12575.
- Alternative to steps 3-4: Adenosyl cobyrinate hexaamide <=> Adenosyl cobinamide phosphate. Adenosyl cobyrinate hexaamide + D-1-Aminopropan-2-ol O-phosphate + ATP <=> Adenosyl cobinamide phosphate + ADP + Orthophosphate (R06529, EC 6.3.1.10). Catalysed by adenosylcobinamide-phosphate synthase: CEQ48_07125.
5. Adenosyl cobinamide phosphate <=> Adenosine-GDP-cobinamide. Adenosyl cobinamide phosphate + GTP <=> Adenosine-GDP-cobinamide + Diphosphate (R05222, EC 2.7.7.62). Catalysed by adenosylcobinamide kinase / adenosylcobinamide-phosphate guanylyltransferase: CEQ48_12575.
6. New starting compound: Dimethylbenzimidazole <=> N1-(5-Phospho-alpha-D-ribosyl)-5,6-dimethylbenzimidazole. Nicotinate D-ribonucleotide + Dimethylbenzimidazole <=> Nicotinate + N1-(5-Phospho-alpha-D-ribosyl)-5,6-dimethylbenzimidazole + H+ (R04148, EC 2.4.2.21). Catalysed by nicotinate-nucleotide--dimethylbenzimidazole phosphoribosyltransferase: cobT (CEQ48_12585).
7. N1-(5-Phospho-alpha-D-ribosyl)-5,6-dimethylbenzimidazole <=> alpha-Ribazole. N1-(5-Phospho-alpha-D-ribosyl)-5,6-dimethylbenzimidazole + H2O <=> alpha-Ribazole + Orthophosphate (R04594, EC 3.1.3.73). Catalysed by alpha-ribazole phosphatase: CEQ48_12570.
8. Adenosine-GDP-cobinamide + alpha-Ribazole <=> Cobamide coenzyme. Cobamide coenzyme + GMP <=> Adenosine-GDP-cobinamide + alpha-Ribazole (R05223, EC 2.7.8.26). Catalysed by adenosylcobinamide-GDP ribazoletransferase: CEQ48_12580.

## Reaction sequence 12
1. GTP <=> 2,5-Diamino-6-(5-phospho-D-ribosylamino)pyrimidin-4(3H)-one. GTP + 4 H2O <=> Formate + 2,5-Diamino-6-(5-phospho-D-ribosylamino)pyrimidin-4(3H)-one + 2 Orthophosphate (R00425, EC 3.5.4.25). Catalysed by GTP cyclohydrolase II: CEQ48_12415; 3,4-dihydroxy 2-butanone 4-phosphate synthase / GTP cyclohydrolase II: ribB (CEQ48_07625).
2. 2,5-Diamino-6-(5-phospho-D-ribosylamino)pyrimidin-4(3H)-one <=> 5-Amino-6-(5'-phosphoribosylamino)uracil. 2,5-Diamino-6-(5-phospho-D-ribosylamino)pyrimidin-4(3H)-one + H2O <=> 5-Amino-6-(5'-phosphoribosylamino)uracil + Ammonia (R03459, EC 3.5.4.26). Catalysed by diaminohydroxyphosphoribosylaminopyrimidine deaminase / 5-amino-6-(5-phosphoribosylamino)uracil reductase: ribD (CEQ48_07615).
3. 5-Amino-6-(5'-phosphoribosylamino)uracil <=> 5-Amino-6-(5'-phospho-D-ribitylamino)uracil. 5-Amino-6-(5'-phospho-D-ribitylamino)uracil + NADP+ <=> 5-Amino-6-(5'-phosphoribosylamino)uracil + NADPH + H+ (R03458, EC 1.1.1.193). Catalysed by diaminohydroxyphosphoribosylaminopyrimidine deaminase / 5-amino-6-(5-phosphoribosylamino)uracil reductase: ribD.
4. 5-Amino-6-(5'-phospho-D-ribitylamino)uracil <=> 5-Amino-6-(1-D-ribitylamino)uracil. 5-Amino-6-(5'-phospho-D-ribitylamino)uracil + H2O <=> 5-Amino-6-(1-D-ribitylamino)uracil + Orthophosphate (R07280, EC 3.1.3.104). Catalysed by FMN hydrolase / 5-amino-6-(5-phospho-D-ribitylamino)uracil phosphatase: CEQ48_19360.
5. New starting compound: D-Ribulose 5-phosphate <=> L-3,4-Dihydroxybutan-2-one 4-phosphate. D-Ribulose 5-phosphate <=> L-3,4-Dihydroxybutan-2-one 4-phosphate + Formate (R07281, EC 4.1.99.12). Catalysed by 3,4-dihydroxy 2-butanone 4-phosphate synthase: CEQ48_03170; 3,4-dihydroxy 2-butanone 4-phosphate synthase / GTP cyclohydrolase II: ribB.
6. 5-Amino-6-(1-D-ribitylamino)uracil + L-3,4-Dihydroxybutan-2-one 4-phosphate <=> 6,7-Dimethyl-8-(D-ribityl)lumazine. 5-Amino-6-(1-D-ribitylamino)uracil + L-3,4-Dihydroxybutan-2-one 4-phosphate <=> 6,7-Dimethyl-8-(D-ribityl)lumazine + 2 H2O + Orthophosphate (R04457, EC 2.5.1.78). Catalysed by 6,7-dimethyl-8-ribityllumazine synthase: CEQ48_07630.
7. 6,7-Dimethyl-8-(D-ribityl)lumazine <=> Riboflavin. 2 6,7-Dimethyl-8-(D-ribityl)lumazine <=> Riboflavin + 5-Amino-6-(1-D-ribitylamino)uracil (R00066, EC 2.5.1.9). Catalysed by riboflavin synthase: CEQ48_07620.
8. Riboflavin <=> FMN. ATP + Riboflavin <=> ADP + FMN (R00549, EC 2.7.1.26). Catalysed by riboflavin kinase / FMN adenylyltransferase: ribF (CEQ48_15460).
9. FMN <=> FAD. ATP + FMN <=> Diphosphate + FAD (R00161, EC 2.7.7.2). Catalysed by riboflavin kinase / FMN adenylyltransferase: ribF.

## Reaction sequence 13
1. Chorismate <=> Isochorismate (R01717, EC 5.4.4.2). Catalysed by menaquinone-specific isochorismate synthase: CEQ48_09100.
2. Isochorismate <=> 2-Succinyl-5-enolpyruvyl-6-hydroxy-3-cyclohexene-1-carboxylate. Isochorismate + 2-Oxoglutarate <=> 2-Succinyl-5-enolpyruvyl-6-hydroxy-3-cyclohexene-1-carboxylate + CO2 (R08165, EC 2.2.1.9). Catalysed by 2-succinyl-5-enolpyruvyl-6-hydroxy-3-cyclohexene-1-carboxylate synthase: CEQ48_09105.
3. 2-Succinyl-5-enolpyruvyl-6-hydroxy-3-cyclohexene-1-carboxylate <=> (1R,6R)-6-Hydroxy-2-succinylcyclohexa-2,4-diene-1-carboxylate. 2-Succinyl-5-enolpyruvyl-6-hydroxy-3-cyclohexene-1-carboxylate <=> (1R,6R)-6-Hydroxy-2-succinylcyclohexa-2,4-diene-1-carboxylate + Pyruvate (R08166, EC 4.2.99.20). Catalysed by 2-succinyl-6-hydroxy-2,4-cyclohexadiene-1-carboxylate synthase: CEQ48_09110.
4. (1R,6R)-6-Hydroxy-2-succinylcyclohexa-2,4-diene-1-carboxylate <=> 2-Succinylbenzoate. 2-Succinylbenzoate + H2O <=> (1R,6R)-6-Hydroxy-2-succinylcyclohexa-2,4-diene-1-carboxylate (R04031, EC 4.2.1.113). Catalysed by o-succinylbenzoate synthase: CEQ48_09120.
5. 2-Succinylbenzoate <=> 2-Succinylbenzoyl-CoA. ATP + 2-Succinylbenzoate + CoA <=> AMP + Diphosphate + 2-Succinylbenzoyl-CoA (R04030, EC 6.2.1.26). Catalysed by o-succinylbenzoate---CoA ligase: CEQ48_09125.
6. 2-Succinylbenzoyl-CoA <=> 1,4-Dihydroxy-2-naphthoyl-CoA. 2-Succinylbenzoyl-CoA <=> 1,4-Dihydroxy-2-naphthoyl-CoA + H2O (R07263, EC 4.1.3.36). Catalysed by naphthoate synthase: CEQ48_09115.
7. 1,4-Dihydroxy-2-naphthoyl-CoA <=> 1,4-Dihydroxy-2-naphthoate. 1,4-Dihydroxy-2-naphthoyl-CoA + H2O <=> 1,4-Dihydroxy-2-naphthoate + CoA (R07262, EC 3.1.2.28). Catalysed by 1,4-dihydroxy-2-naphthoyl-CoA hydrolase: CEQ48_00085.
8. 1,4-Dihydroxy-2-naphthoate + all-trans-Polyprenyl diphosphate <=> Demethylmenaquinol. all-trans-Polyprenyl diphosphate + 1,4-Dihydroxy-2-naphthoate <=> Demethylmenaquinol + Diphosphate + CO2 (R10757, EC 2.5.1.74). Catalysed by 1,4-dihydroxy-2-naphthoate polyprenyltransferase: CEQ48_05670.
9. Demethylmenaquinol <=> Menaquinol. Demethylmenaquinol + S-Adenosyl-L-methionine <=> Menaquinol + S-Adenosyl-L-homocysteine (R09736, EC 2.1.1.163). Catalysed by demethylmenaquinone methyltransferase / 2-methoxy-6-polyprenyl-1,4-benzoquinol methylase: CEQ48_19150.

## Reaction sequence 14
1. Chorismate <=> 4-Hydroxybenzoate. 4-Hydroxybenzoate + Pyruvate <=> Chorismate (R01302, EC 4.1.3.40). Catalysed by chorismate lyase: CEQ48_19215.
2. 4-Hydroxybenzoate + all-trans-Polyprenyl diphosphate <=> 4-Hydroxy-3-polyprenylbenzoate. all-trans-Polyprenyl diphosphate + 4-Hydroxybenzoate <=> 4-Hydroxy-3-polyprenylbenzoate + Diphosphate (R05000, EC 2.5.1.39). Catalysed by 4-hydroxybenzoate polyprenyltransferase: CEQ48_19210.
3. 4-Hydroxy-3-polyprenylbenzoate <=> 2-Polyprenylphenol. 2-Polyprenylphenol + CO2 <=> 4-Hydroxy-3-polyprenylbenzoate (R04985, EC 4.1.1.98). Catalysed by 4-hydroxy-3-polyprenylbenzoate decarboxylase: CEQ48_17520; flavin prenyltransferase: CEQ48_06310.
4. 2-Polyprenylphenol <=> 2-Polyprenyl-6-hydroxyphenol. 2-Polyprenylphenol + NADPH + H+ + Oxygen <=> 2-Polyprenyl-6-hydroxyphenol + NADP+ + H2O (R08768, EC 1.14.13.240). Catalysed by 2-polyprenylphenol 6-hydroxylase: CEQ48_06670.
5. 2-Polyprenyl-6-hydroxyphenol <=> 2-Polyprenyl-6-methoxyphenol. 2-Polyprenyl-6-hydroxyphenol + S-Adenosyl-L-methionine <=> 2-Polyprenyl-6-methoxyphenol + S-Adenosyl-L-homocysteine (R08769, EC 2.1.1.222). Catalysed by 2-polyprenyl-6-hydroxyphenyl methylase / 3-demethylubiquinone-9 3-methyltransferase: CEQ48_12495.
6. 2-Polyprenyl-6-methoxyphenol <=> 2-Methoxy-6-all-trans-polyprenyl-1,4-benzoquinol. 2-Polyprenyl-6-methoxyphenol + Oxygen <=> 2-Methoxy-6-all-trans-polyprenyl-1,4-benzoquinol + H2O (R12658, EC 1.14.13.-). Catalysed by 2-octaprenyl-6-methoxyphenol hydroxylase: CEQ48_06665.
7. 2-Methoxy-6-all-trans-polyprenyl-1,4-benzoquinol <=> 5-Methoxy-2-methyl-3-(all-trans-polyprenyl)benzene-1,4-diol. S-Adenosyl-L-methionine + 2-Methoxy-6-all-trans-polyprenyl-1,4-benzoquinol <=> S-Adenosyl-L-homocysteine + 5-Methoxy-2-methyl-3-(all-trans-polyprenyl)benzene-1,4-diol (R09737, EC 2.1.1.201). Catalysed by demethylmenaquinone methyltransferase / 2-methoxy-6-polyprenyl-1,4-benzoquinol methylase: CEQ48_19150.
8. 5-Methoxy-2-methyl-3-(all-trans-polyprenyl)benzene-1,4-diol <=> 3-Demethylubiquinol. 5-Methoxy-2-methyl-3-(all-trans-polyprenyl)benzene-1,4-diol + Reduced acceptor + Oxygen <=> 3-Demethylubiquinol + Acceptor + H2O (R12067, EC 1.14.99.60). Catalysed by 3-demethoxyubiquinol 3-hydroxylase: ubiF (CEQ48_14085).
9. 3-Demethylubiquinol <=> Ubiquinol. S-Adenosyl-L-methionine + 3-Demethylubiquinol <=> S-Adenosyl-L-homocysteine + Ubiquinol (R12657, EC 2.1.1.64). Catalysed by 2-polyprenyl-6-hydroxyphenyl methylase / 3-demethylubiquinone-9 3-methyltransferase: CEQ48_12495.

## Reaction sequence 15
1. ADP <=> dADP. dADP + Thioredoxin disulfide + H2O <=> Thioredoxin + ADP (R02017, EC 1.17.4.1). Catalysed by ribonucleoside-diphosphate reductase alpha chain: CEQ48_12500; ribonucleoside-diphosphate reductase beta chain: CEQ48_12505.
2. dADP <=> dATP. ATP + dADP <=> ADP + dATP (R01137, EC 2.7.4.6). Catalysed by nucleoside-diphosphate kinase: CEQ48_15090.
3. New starting compound: GDP <=> dGDP. dGDP + Thioredoxin disulfide + H2O <=> GDP + Thioredoxin (R02019, EC 1.17.4.1). Catalysed by ribonucleoside-diphosphate reductase alpha chain: CEQ48_12500; ribonucleoside-diphosphate reductase beta chain: CEQ48_12505.
4. dGDP <=> dGTP. ATP + dGDP <=> ADP + dGTP (R01857, EC 2.7.4.6). Catalysed by nucleoside-diphosphate kinase: CEQ48_15090.
5. New starting compound: CDP <=> dCDP. dCDP + Thioredoxin disulfide + H2O <=> Thioredoxin + CDP (R02024, EC 1.17.4.1). Catalysed by ribonucleoside-diphosphate reductase alpha chain: CEQ48_12500; ribonucleoside-diphosphate reductase beta chain: CEQ48_12505.
6. dCDP <=> dCTP. ATP + dCDP <=> ADP + dCTP (R02326, EC 2.7.4.6). Catalysed by nucleoside-diphosphate kinase: CEQ48_15090.
7. New starting compound: UDP <=> dUDP. dUDP + Thioredoxin disulfide + H2O <=> Thioredoxin + UDP (R02018, EC 1.17.4.1). Catalysed by ribonucleoside-diphosphate reductase alpha chain: CEQ48_12500; ribonucleoside-diphosphate reductase beta chain: CEQ48_12505.
8. dUDP <=> dUTP. ATP + dUDP <=> ADP + dUTP (R02331, EC 2.7.4.6). Catalysed by nucleoside-diphosphate kinase: CEQ48_15090.

## Reaction sequence 16
1. Oxaloacetate <=> Phosphoenolpyruvate. ATP + Oxaloacetate <=> ADP + Phosphoenolpyruvate + CO2 (R00341, EC 4.1.1.49). Catalysed by phosphoenolpyruvate carboxykinase (ATP): pckA (CEQ48_19640).
2. Phosphoenolpyruvate <=> 2-Phospho-D-glycerate. 2-Phospho-D-glycerate <=> Phosphoenolpyruvate + H2O (R00658, EC 4.2.1.11). Catalysed by enolase 1/2/3: CEQ48_06800.
3. 2-Phospho-D-glycerate <=> 3-Phospho-D-glycerate (R01518, EC 5.4.2.12). Catalysed by 2,3-bisphosphoglycerate-independent phosphoglycerate mutase: CEQ48_17355.
4. 3-Phospho-D-glycerate <=> 3-Phospho-D-glyceroyl phosphate. ATP + 3-Phospho-D-glycerate <=> ADP + 3-Phospho-D-glyceroyl phosphate (R01512, EC 2.7.2.3). Catalysed by phosphoglycerate kinase: pgk (CEQ48_16425).
5. 3-Phospho-D-glyceroyl phosphate <=> D-Glyceraldehyde 3-phosphate. D-Glyceraldehyde 3-phosphate + Orthophosphate + NAD+ <=> 3-Phospho-D-glyceroyl phosphate + NADH + H+ (R01061, EC 1.2.1.12). Catalysed by glyceraldehyde 3-phosphate dehydrogenase (phosphorylating): gap (CEQ48_01695), gap (CEQ48_08990).
6. D-Glyceraldehyde 3-phosphate <=> Glycerone phosphate (R01015, EC 5.3.1.1). Catalysed by triosephosphate isomerase (TIM): CEQ48_05685.
7. Glycerone phosphate + D-Glyceraldehyde 3-phosphate <=> D-Fructose 1,6-bisphosphate. D-Fructose 1,6-bisphosphate <=> Glycerone phosphate + D-Glyceraldehyde 3-phosphate (R01068, EC 4.1.2.13). Catalysed by fructose-bisphosphate aldolase, class II: CEQ48_16420.
8. D-Fructose 1,6-bisphosphate <=> D-Fructose 6-phosphate. D-Fructose 1,6-bisphosphate + H2O <=> D-Fructose 6-phosphate + Orthophosphate (R00762, EC 3.1.3.11). Catalysed by fructose-1,6-bisphosphatase II: glpX (CEQ48_05605); fructose-1,6-bisphosphatase I: CEQ48_06295.

## Reaction sequence 17
1. GTP <=> Formamidopyrimidine nucleoside triphosphate. GTP + H2O <=> Formamidopyrimidine nucleoside triphosphate (R00428, EC 3.5.4.16). Catalysed by GTP cyclohydrolase IA: CEQ48_00250.
2. Formamidopyrimidine nucleoside triphosphate <=> 2,5-Diaminopyrimidine nucleoside triphosphate. Formamidopyrimidine nucleoside triphosphate + H2O <=> 2,5-Diaminopyrimidine nucleoside triphosphate + Formate (R05046, EC 3.5.4.16). Catalysed by GTP cyclohydrolase IA: CEQ48_00250.
3. 2,5-Diaminopyrimidine nucleoside triphosphate <=> 2,5-Diamino-6-(5'-triphosphoryl-3',4'-trihydroxy-2'-oxopentyl)-amino-4-oxopyrimidine (R05048, EC 3.5.4.16). Catalysed by GTP cyclohydrolase IA: CEQ48_00250.
4. 2,5-Diamino-6-(5'-triphosphoryl-3',4'-trihydroxy-2'-oxopentyl)-amino-4-oxopyrimidine <=> 7,8-Dihydroneopterin 3'-triphosphate. 7,8-Dihydroneopterin 3'-triphosphate + H2O <=> 2,5-Diamino-6-(5'-triphosphoryl-3',4'-trihydroxy-2'-oxopentyl)-amino-4-oxopyrimidine (R04639, EC 3.5.4.16). Catalysed by GTP cyclohydrolase IA: CEQ48_00250.
5. 7,8-Dihydroneopterin 3'-triphosphate <=> 6-Carboxy-5,6,7,8-tetrahydropterin. 7,8-Dihydroneopterin 3'-triphosphate + H2O <=> 6-Carboxy-5,6,7,8-tetrahydropterin + Acetaldehyde + Triphosphate (R09959, EC 4.1.2.50). Catalysed by 6-pyruvoyltetrahydropterin/6-carboxytetrahydropterin synthase: queD (CEQ48_12230).
6. 6-Carboxy-5,6,7,8-tetrahydropterin <=> 7-Carboxy-7-carbaguanine. 6-Carboxy-5,6,7,8-tetrahydropterin <=> 7-Carboxy-7-carbaguanine + Ammonia (R10002, EC 4.3.99.3). Catalysed by 7-carboxy-7-deazaguanine synthase: CEQ48_11925.
7. 7-Carboxy-7-carbaguanine <=> 7-Cyano-7-carbaguanine. 2 ATP + Ammonia + 7-Carboxy-7-carbaguanine <=> 2 AMP + 2 Diphosphate + 7-Cyano-7-carbaguanine (R09978, EC 6.3.4.20). Catalysed by 7-cyano-7-deazaguanine synthase: CEQ48_11920.
8. 7-Cyano-7-carbaguanine <=> 7-Aminomethyl-7-carbaguanine. 7-Aminomethyl-7-carbaguanine + 2 NADP+ <=> 7-Cyano-7-carbaguanine + 2 NADPH + 2 H+ (R07605, EC 1.7.1.13). Catalysed by 7-cyano-7-deazaguanine reductase: CEQ48_14405.

## Reaction sequence 18
1. Oxaloacetate + Propanoyl-CoA <=> 2-Methylcitrate. 2-Methylcitrate + CoA <=> Propanoyl-CoA + Oxaloacetate + H2O (R00931, EC 2.3.3.5). Catalysed by 2-methylcitrate synthase: CEQ48_12055.
2. 2-Methylcitrate <=> 2-Methyl-trans-aconitate. 2-Methylcitrate <=> 2-Methyl-trans-aconitate + H2O (R11263, EC 4.2.1.117). Catalysed by 2-methylcitrate dehydratase (2-methyl-trans-aconitate forming): CEQ48_12050.
3. 2-Methyl-trans-aconitate <=> (Z)-But-2-ene-1,2,3-tricarboxylate (R11264, EC 5.3.3.-). Catalysed by 2-methylaconitate isomerase: prpF (CEQ48_12045).
4. (Z)-But-2-ene-1,2,3-tricarboxylate <=> (2S,3R)-3-Hydroxybutane-1,2,3-tricarboxylate. (2S,3R)-3-Hydroxybutane-1,2,3-tricarboxylate <=> (Z)-But-2-ene-1,2,3-tricarboxylate + H2O (R04425, EC 4.2.1.99). Catalysed by aconitate hydratase 2 / 2-methylisocitrate dehydratase: acnB.
5. (2S,3R)-3-Hydroxybutane-1,2,3-tricarboxylate <=> Succinate. (2S,3R)-3-Hydroxybutane-1,2,3-tricarboxylate <=> Pyruvate + Succinate (R00409, EC 4.1.3.30). Catalysed by isocitrate/methylisocitrate lyase: CEQ48_15185; methylisocitrate lyase: CEQ48_12060.
6. Succinate <=> Fumarate. Reaction R02164 (CEQ48_08520, sdhB, CEQ48_08510, sdhD, frdA, CEQ48_05745, CEQ48_05740, CEQ48_05735), as in step 8 of reaction sequence 5.
7. Fumarate <=> (S)-Malate. Reaction R01082 (CEQ48_12205, aspA), as in step 9 of reaction sequence 5.
8. (S)-Malate <=> Oxaloacetate. Reaction R00342 (CEQ48_16705), as in step 10 of reaction sequence 5.

## Reaction sequence 19
1. Phosphoenolpyruvate + D-Erythrose 4-phosphate <=> 2-Dehydro-3-deoxy-D-arabino-heptonate 7-phosphate. Phosphoenolpyruvate + D-Erythrose 4-phosphate + H2O <=> 2-Dehydro-3-deoxy-D-arabino-heptonate 7-phosphate + Orthophosphate (R01826, EC 2.5.1.54). Catalysed by 3-deoxy-7-phosphoheptulonate synthase: CEQ48_03310, CEQ48_11490, CEQ48_15395.
2. 2-Dehydro-3-deoxy-D-arabino-heptonate 7-phosphate <=> 3-Dehydroquinate. 2-Dehydro-3-deoxy-D-arabino-heptonate 7-phosphate <=> 3-Dehydroquinate + Orthophosphate (R03083, EC 4.2.3.4). Catalysed by 3-dehydroquinate synthase: CEQ48_05875.
3. 3-Dehydroquinate <=> 3-Dehydroshikimate. 3-Dehydroquinate <=> 3-Dehydroshikimate + H2O (R03084, EC 4.2.1.10). Catalysed by 3-dehydroquinate dehydratase II: aroQ (CEQ48_17580).
4. 3-Dehydroshikimate <=> Shikimate. Shikimate + NADP+ <=> 3-Dehydroshikimate + NADPH + H+ (R02413, EC 1.1.1.25). Catalysed by shikimate dehydrogenase: CEQ48_18925.
5. Shikimate <=> Shikimate 3-phosphate. ATP + Shikimate <=> ADP + Shikimate 3-phosphate (R02412, EC 2.7.1.71). Catalysed by shikimate kinase: CEQ48_05870.
6. Shikimate 3-phosphate <=> 5-O-(1-Carboxyvinyl)-3-phosphoshikimate. Phosphoenolpyruvate + Shikimate 3-phosphate <=> Orthophosphate + 5-O-(1-Carboxyvinyl)-3-phosphoshikimate (R03460, EC 2.5.1.19). Catalysed by 3-phosphoshikimate 1-carboxyvinyltransferase: aroA (CEQ48_10395).
7. 5-O-(1-Carboxyvinyl)-3-phosphoshikimate <=> Chorismate. 5-O-(1-Carboxyvinyl)-3-phosphoshikimate <=> Chorismate + Orthophosphate (R01714, EC 4.2.3.5). Catalysed by chorismate synthase: CEQ48_08400.

## Reaction sequence 20 (genes listed for only part of it)
1. Sulfur-carrier protein <=> Adenylyl-[sulfur-carrier protein]. Sulfur-carrier protein + ATP <=> Adenylyl-[sulfur-carrier protein] + Diphosphate (R07459, EC 2.7.7.73). Catalysed by sulfur carrier protein ThiS adenylyltransferase: thiF (CEQ48_18995).
2. Adenylyl-[sulfur-carrier protein] <=> Thiocarboxy-[sulfur-carrier protein]. [Enzyme]-S-sulfanylcysteine + Adenylyl-[sulfur-carrier protein] + Reduced acceptor <=> AMP + Thiocarboxy-[sulfur-carrier protein] + [Enzyme]-cysteine + Acceptor (R07461, EC 2.8.1.4). Catalysed by tRNA uracil 4-sulfurtransferase: CEQ48_14445.
3. New starting compound: L-Tyrosine <=> Iminoglycine. L-Tyrosine + S-Adenosyl-L-methionine + Reduced acceptor <=> Iminoglycine + 4-Cresol + 5'-Deoxyadenosine + L-Methionine + Acceptor (R10246, EC 4.1.99.19). Catalysed by 2-iminoacetate synthase: thiH (CEQ48_19010).
4. 1-Deoxy-D-xylulose 5-phosphate + Iminoglycine + Thiocarboxy-[sulfur-carrier protein] <=> 2-[(2R,5Z)-2-Carboxy-4-methylthiazol-5(2H)-ylidene]ethyl phosphate. 1-Deoxy-D-xylulose 5-phosphate + Iminoglycine + Thiocarboxy-[sulfur-carrier protein] <=> 2-[(2R,5Z)-2-Carboxy-4-methylthiazol-5(2H)-ylidene]ethyl phosphate + Sulfur-carrier protein + 2 H2O (R10247, EC 2.8.1.10). Catalysed by thiazole synthase: CEQ48_19005.
5. 2-[(2R,5Z)-2-Carboxy-4-methylthiazol-5(2H)-ylidene]ethyl phosphate <=> 2-(2-Carboxy-4-methylthiazol-5-yl)ethyl phosphate. Reaction R09977.
6. New starting compound: Aminoimidazole ribotide <=> 4-Amino-2-methyl-5-(phosphooxymethyl)pyrimidine. Aminoimidazole ribotide + S-Adenosyl-L-methionine <=> 4-Amino-2-methyl-5-(phosphooxymethyl)pyrimidine + 5'-Deoxyadenosine + L-Methionine + Formate + CO (R03472, EC 4.1.99.17). Catalysed by phosphomethylpyrimidine synthase: CEQ48_18985.
7. 4-Amino-2-methyl-5-(phosphooxymethyl)pyrimidine <=> 4-Amino-5-hydroxymethyl-2-methylpyrimidine diphosphate. ATP + 4-Amino-2-methyl-5-(phosphooxymethyl)pyrimidine <=> ADP + 4-Amino-5-hydroxymethyl-2-methylpyrimidine diphosphate (R04509, EC 2.7.4.7). Catalysed by hydroxymethylpyrimidine/phosphomethylpyrimidine kinase: thiD (CEQ48_12245).
8. 4-Amino-5-hydroxymethyl-2-methylpyrimidine diphosphate + 2-(2-Carboxy-4-methylthiazol-5-yl)ethyl phosphate <=> Thiamin monophosphate. Reaction R10712.
9. Thiamin monophosphate <=> Thiamin diphosphate. ATP + Thiamin monophosphate <=> ADP + Thiamin diphosphate (R00617, EC 2.7.4.16). Catalysed by thiamine-monophosphate kinase: CEQ48_07640.

## Reaction sequence 21
1. D-Erythrose 4-phosphate <=> 4-Phospho-D-erythronate. D-Erythrose 4-phosphate + NAD+ + H2O <=> 4-Phospho-D-erythronate + NADH + H+ (R01825, EC 1.2.1.72). Catalysed by D-erythrose 4-phosphate dehydrogenase: CEQ48_16430.
2. 4-Phospho-D-erythronate <=> 2-Oxo-3-hydroxy-4-phosphobutanoate. 4-Phospho-D-erythronate + NAD+ <=> 2-Oxo-3-hydroxy-4-phosphobutanoate + NADH + H+ (R04210, EC 1.1.1.290). Catalysed by erythronate-4-phosphate dehydrogenase: CEQ48_08435.
3. 2-Oxo-3-hydroxy-4-phosphobutanoate <=> O-Phospho-4-hydroxy-L-threonine. O-Phospho-4-hydroxy-L-threonine + 2-Oxoglutarate <=> 2-Oxo-3-hydroxy-4-phosphobutanoate + L-Glutamate (R05085, EC 2.6.1.52). Catalysed by phosphoserine aminotransferase: CEQ48_12970.
4. O-Phospho-4-hydroxy-L-threonine <=> 2-Amino-3-oxo-4-phosphonooxybutyrate. O-Phospho-4-hydroxy-L-threonine + NAD+ <=> 2-Amino-3-oxo-4-phosphonooxybutyrate + NADH + H+ (R05681, EC 1.1.1.262). Catalysed by 4-hydroxythreonine-4-phosphate dehydrogenase: pdxA (CEQ48_16640).
5. 2-Amino-3-oxo-4-phosphonooxybutyrate <=> 3-Amino-2-oxopropyl phosphate. 2-Amino-3-oxo-4-phosphonooxybutyrate <=> 3-Amino-2-oxopropyl phosphate + CO2 (R07406, EC 1.1.1.262). Catalysed by 4-hydroxythreonine-4-phosphate dehydrogenase: pdxA.
6. 3-Amino-2-oxopropyl phosphate <=> Pyridoxine phosphate. 3-Amino-2-oxopropyl phosphate + 1-Deoxy-D-xylulose 5-phosphate <=> Pyridoxine phosphate + Orthophosphate + 2 H2O (R05838, EC 2.6.99.2). Catalysed by pyridoxine 5-phosphate synthase: CEQ48_06750.
7. Pyridoxine phosphate <=> Pyridoxal phosphate. Pyridoxine phosphate + Oxygen <=> Hydrogen peroxide + Pyridoxal phosphate (R00278, EC 1.4.3.5). Catalysed by pyridoxamine 5'-phosphate oxidase: pdxH (CEQ48_03065).

## Reaction sequence 22
1. D-Fructose 6-phosphate <=> D-Glucosamine 6-phosphate. L-Glutamine + D-Fructose 6-phosphate <=> L-Glutamate + D-Glucosamine 6-phosphate (R00768, EC 2.6.1.16). Catalysed by glutamine---fructose-6-phosphate transaminase (isomerizing): glmS (CEQ48_16380).
2. D-Glucosamine 6-phosphate <=> alpha-D-Glucosamine 1-phosphate. alpha-D-Glucosamine 1-phosphate <=> D-Glucosamine 6-phosphate (R02060, EC 5.4.2.10). Catalysed by phosphoglucosamine mutase: CEQ48_15675.
3. alpha-D-Glucosamine 1-phosphate <=> N-Acetyl-alpha-D-glucosamine 1-phosphate. Acetyl-CoA + alpha-D-Glucosamine 1-phosphate <=> CoA + N-Acetyl-alpha-D-glucosamine 1-phosphate (R05332, EC 2.3.1.157). Catalysed by bifunctional UDP-N-acetylglucosamine pyrophosphorylase / glucosamine-1-phosphate N-acetyltransferase: glmU (CEQ48_18585).
4. N-Acetyl-alpha-D-glucosamine 1-phosphate <=> UDP-N-acetyl-alpha-D-glucosamine. UTP + N-Acetyl-alpha-D-glucosamine 1-phosphate <=> Diphosphate + UDP-N-acetyl-alpha-D-glucosamine (R00416, EC 2.7.7.23). Catalysed by bifunctional UDP-N-acetylglucosamine pyrophosphorylase / glucosamine-1-phosphate N-acetyltransferase: glmU.
5. UDP-N-acetyl-alpha-D-glucosamine <=> UDP-N-acetyl-3-(1-carboxyvinyl)-D-glucosamine. Phosphoenolpyruvate + UDP-N-acetyl-alpha-D-glucosamine <=> UDP-N-acetyl-3-(1-carboxyvinyl)-D-glucosamine + Orthophosphate (R00660, EC 2.5.1.7). Catalysed by UDP-N-acetylglucosamine 1-carboxyvinyltransferase: murA (CEQ48_06435).

This pathway is Metabolic pathways - Vibrio tarriae.
KEGG pathway vti01100
